A KEGG organism pathway
Organism: Lactobacillus delbrueckii subsp. bulgaricus ND02 (Prokaryotes > Bacteria > Bacilli > Lactobacillus)
The steps and any description are KEGG's general ones. This genome's genes are matched to them by orthology.

Reaction sequence 1:
1) Acetyl-[acyl-carrier protein] + Malonyl-[acyl-carrier protein] => Acetoacetyl-[acp]. Acetyl-[acyl-carrier protein] + Malonyl-[acyl-carrier protein] <=> Acetoacetyl-[acp] + CO2 + Acyl-carrier protein (R04355, EC 2.3.1.179). Catalysed by 3-oxoacyl-[acyl-carrier-protein] synthase II: fabF (LDBND_0826).
2) Acetoacetyl-[acp] => (3R)-3-Hydroxybutanoyl-[acyl-carrier protein]. (3R)-3-Hydroxybutanoyl-[acyl-carrier protein] + NADP+ <=> Acetoacetyl-[acp] + NADPH + H+ (R04533, EC 1.1.1.100). Catalysed by 3-oxoacyl-[acyl-carrier protein] reductase: LDBND_0539, LDBND_0825.
3) (3R)-3-Hydroxybutanoyl-[acyl-carrier protein] => But-2-enoyl-[acyl-carrier protein]. (3R)-3-Hydroxybutanoyl-[acyl-carrier protein] <=> But-2-enoyl-[acyl-carrier protein] + H2O (R04428, EC 4.2.1.59). Catalysed by 3-hydroxyacyl-[acyl-carrier-protein] dehydratase: fabZ (LDBND_0828), LDBND_1618.
4) But-2-enoyl-[acyl-carrier protein] => Butyryl-[acp]. Butyryl-[acp] + NAD+ <=> But-2-enoyl-[acyl-carrier protein] + NADH + H+ (R04429, EC 1.3.1.9). Catalysed by enoyl-[acyl-carrier protein] reductase I: LDBND_0832. Alternatively: Butyryl-[acp] + NADP+ <=> But-2-enoyl-[acyl-carrier protein] + NADPH + H+ (R04430, EC 1.3.1.10). Catalysed by enoyl-[acyl-carrier protein] reductase I: LDBND_0832.
5) Butyryl-[acp] + Malonyl-[acyl-carrier protein] => 3-Oxohexanoyl-[acp]. Butyryl-[acp] + Malonyl-[acyl-carrier protein] <=> 3-Oxohexanoyl-[acp] + CO2 + Acyl-carrier protein (R04952, EC 2.3.1.179). Catalysed by 3-oxoacyl-[acyl-carrier-protein] synthase II: fabF.
6) 3-Oxohexanoyl-[acp] => (3R)-3-Hydroxyhexanoyl-[acyl-carrier protein]. (3R)-3-Hydroxyhexanoyl-[acyl-carrier protein] + NADP+ <=> 3-Oxohexanoyl-[acp] + NADPH + H+ (R04953, EC 1.1.1.100). Catalysed by 3-oxoacyl-[acyl-carrier protein] reductase: LDBND_0539, LDBND_0825.
7) (3R)-3-Hydroxyhexanoyl-[acyl-carrier protein] => trans-Hex-2-enoyl-[acp]. (3R)-3-Hydroxyhexanoyl-[acyl-carrier protein] <=> trans-Hex-2-enoyl-[acp] + H2O (R04954, EC 4.2.1.59). Catalysed by 3-hydroxyacyl-[acyl-carrier-protein] dehydratase: fabZ, LDBND_1618.
8) trans-Hex-2-enoyl-[acp] => Hexanoyl-[acp]. Hexanoyl-[acp] + NAD+ <=> trans-Hex-2-enoyl-[acp] + NADH + H+ (R04955, EC 1.3.1.9). Catalysed by enoyl-[acyl-carrier protein] reductase I: LDBND_0832. Alternatively: Hexanoyl-[acp] + NADP+ <=> trans-Hex-2-enoyl-[acp] + NADPH + H+ (R04956, EC 1.3.1.10). Catalysed by enoyl-[acyl-carrier protein] reductase I: LDBND_0832.
9) Hexanoyl-[acp] + Malonyl-[acyl-carrier protein] => 3-Oxooctanoyl-[acp]. Hexanoyl-[acp] + Malonyl-[acyl-carrier protein] <=> 3-Oxooctanoyl-[acp] + CO2 + Acyl-carrier protein (R04957, EC 2.3.1.179). Catalysed by 3-oxoacyl-[acyl-carrier-protein] synthase II: fabF.
10) 3-Oxooctanoyl-[acp] => (3R)-3-Hydroxyoctanoyl-[acyl-carrier protein]. (3R)-3-Hydroxyoctanoyl-[acyl-carrier protein] + NADP+ <=> 3-Oxooctanoyl-[acp] + NADPH + H+ (R04536, EC 1.1.1.100). Catalysed by 3-oxoacyl-[acyl-carrier protein] reductase: LDBND_0539, LDBND_0825.
11) (3R)-3-Hydroxyoctanoyl-[acyl-carrier protein] => trans-Oct-2-enoyl-[acp]. (3R)-3-Hydroxyoctanoyl-[acyl-carrier protein] <=> trans-Oct-2-enoyl-[acp] + H2O (R04537, EC 4.2.1.59). Catalysed by 3-hydroxyacyl-[acyl-carrier-protein] dehydratase: fabZ, LDBND_1618.
12) trans-Oct-2-enoyl-[acp] => Octanoyl-[acp]. Octanoyl-[acp] + NAD+ <=> trans-Oct-2-enoyl-[acp] + NADH + H+ (R04958, EC 1.3.1.9). Catalysed by enoyl-[acyl-carrier protein] reductase I: LDBND_0832. Alternatively: Octanoyl-[acp] + NADP+ <=> trans-Oct-2-enoyl-[acp] + NADPH + H+ (R04959, EC 1.3.1.10). Catalysed by enoyl-[acyl-carrier protein] reductase I: LDBND_0832.
13) Octanoyl-[acp] + Malonyl-[acyl-carrier protein] => 3-Oxodecanoyl-[acp]. Octanoyl-[acp] + Malonyl-[acyl-carrier protein] <=> 3-Oxodecanoyl-[acp] + CO2 + Acyl-carrier protein (R04960, EC 2.3.1.179). Catalysed by 3-oxoacyl-[acyl-carrier-protein] synthase II: fabF.
14) 3-Oxodecanoyl-[acp] => (3R)-3-Hydroxydecanoyl-[acyl-carrier protein]. (3R)-3-Hydroxydecanoyl-[acyl-carrier protein] + NADP+ <=> 3-Oxodecanoyl-[acp] + NADPH (R04534, EC 1.1.1.100). Catalysed by 3-oxoacyl-[acyl-carrier protein] reductase: LDBND_0539, LDBND_0825.
15) (3R)-3-Hydroxydecanoyl-[acyl-carrier protein] => trans-Dec-2-enoyl-[acp]. (3R)-3-Hydroxydecanoyl-[acyl-carrier protein] <=> trans-Dec-2-enoyl-[acp] + H2O (R04535, EC 4.2.1.59). Catalysed by 3-hydroxyacyl-[acyl-carrier-protein] dehydratase: fabZ, LDBND_1618.
16) trans-Dec-2-enoyl-[acp] => Decanoyl-[acp]. Decanoyl-[acp] + NAD+ <=> trans-Dec-2-enoyl-[acp] + NADH + H+ (R04961, EC 1.3.1.9). Catalysed by enoyl-[acyl-carrier protein] reductase I: LDBND_0832. Alternatively: Decanoyl-[acp] + NADP+ <=> trans-Dec-2-enoyl-[acp] + NADPH + H+ (R04962, EC 1.3.1.10). Catalysed by enoyl-[acyl-carrier protein] reductase I: LDBND_0832.
17) Decanoyl-[acp] + Malonyl-[acyl-carrier protein] => 3-Oxododecanoyl-[acp]. Decanoyl-[acp] + Malonyl-[acyl-carrier protein] <=> 3-Oxododecanoyl-[acp] + CO2 + Acyl-carrier protein (R04963, EC 2.3.1.179). Catalysed by 3-oxoacyl-[acyl-carrier-protein] synthase II: fabF.
18) 3-Oxododecanoyl-[acp] => (3R)-3-Hydroxydodecanoyl-[acyl-carrier protein]. (3R)-3-Hydroxydodecanoyl-[acyl-carrier protein] + NADP+ <=> 3-Oxododecanoyl-[acp] + NADPH + H+ (R04964, EC 1.1.1.100). Catalysed by 3-oxoacyl-[acyl-carrier protein] reductase: LDBND_0539, LDBND_0825.
19) (3R)-3-Hydroxydodecanoyl-[acyl-carrier protein] => trans-Dodec-2-enoyl-[acp]. (3R)-3-Hydroxydodecanoyl-[acyl-carrier protein] <=> trans-Dodec-2-enoyl-[acp] + H2O (R04965, EC 4.2.1.59). Catalysed by 3-hydroxyacyl-[acyl-carrier-protein] dehydratase: fabZ, LDBND_1618.
20) trans-Dodec-2-enoyl-[acp] => Dodecanoyl-[acyl-carrier protein]. Dodecanoyl-[acyl-carrier protein] + NAD+ <=> trans-Dodec-2-enoyl-[acp] + NADH + H+ (R04724, EC 1.3.1.9). Catalysed by enoyl-[acyl-carrier protein] reductase I: LDBND_0832. Alternatively: Dodecanoyl-[acyl-carrier protein] + NADP+ <=> trans-Dodec-2-enoyl-[acp] + NADPH + H+ (R04725, EC 1.3.1.10). Catalysed by enoyl-[acyl-carrier protein] reductase I: LDBND_0832.
21) Dodecanoyl-[acyl-carrier protein] + Malonyl-[acyl-carrier protein] => 3-Oxotetradecanoyl-[acp]. Dodecanoyl-[acyl-carrier protein] + Malonyl-[acyl-carrier protein] <=> 3-Oxotetradecanoyl-[acp] + CO2 + Acyl-carrier protein (R04726, EC 2.3.1.179). Catalysed by 3-oxoacyl-[acyl-carrier-protein] synthase II: fabF.
22) 3-Oxotetradecanoyl-[acp] => (3R)-3-Hydroxytetradecanoyl-[acyl-carrier protein]. (3R)-3-Hydroxytetradecanoyl-[acyl-carrier protein] + NADP+ <=> 3-Oxotetradecanoyl-[acp] + NADPH + H+ (R04566, EC 1.1.1.100). Catalysed by 3-oxoacyl-[acyl-carrier protein] reductase: LDBND_0539, LDBND_0825.
23) (3R)-3-Hydroxytetradecanoyl-[acyl-carrier protein] => trans-Tetradec-2-enoyl-[acp]. (3R)-3-Hydroxytetradecanoyl-[acyl-carrier protein] <=> trans-Tetradec-2-enoyl-[acp] + H2O (R04568, EC 4.2.1.59). Catalysed by 3-hydroxyacyl-[acyl-carrier-protein] dehydratase: fabZ, LDBND_1618.
24) trans-Tetradec-2-enoyl-[acp] => Tetradecanoyl-[acp]. Tetradecanoyl-[acp] + NAD+ <=> trans-Tetradec-2-enoyl-[acp] + NADH + H+ (R04966, EC 1.3.1.9). Catalysed by enoyl-[acyl-carrier protein] reductase I: LDBND_0832. Alternatively: Tetradecanoyl-[acp] + NADP+ <=> trans-Tetradec-2-enoyl-[acp] + NADPH + H+ (R04967, EC 1.3.1.10). Catalysed by enoyl-[acyl-carrier protein] reductase I: LDBND_0832.
25) Tetradecanoyl-[acp] + Malonyl-[acyl-carrier protein] => 3-Oxohexadecanoyl-[acp]. Tetradecanoyl-[acp] + Malonyl-[acyl-carrier protein] <=> 3-Oxohexadecanoyl-[acp] + CO2 + Acyl-carrier protein (R04968, EC 2.3.1.179). Catalysed by 3-oxoacyl-[acyl-carrier-protein] synthase II: fabF.
26) 3-Oxohexadecanoyl-[acp] => (3R)-3-Hydroxypalmitoyl-[acyl-carrier protein]. (3R)-3-Hydroxypalmitoyl-[acyl-carrier protein] + NADP+ <=> 3-Oxohexadecanoyl-[acp] + NADPH + H+ (R04543, EC 1.1.1.100). Catalysed by 3-oxoacyl-[acyl-carrier protein] reductase: LDBND_0539, LDBND_0825.
27) (3R)-3-Hydroxypalmitoyl-[acyl-carrier protein] => trans-Hexadec-2-enoyl-[acp]. (3R)-3-Hydroxypalmitoyl-[acyl-carrier protein] <=> trans-Hexadec-2-enoyl-[acp] + H2O (R04544, EC 4.2.1.59). Catalysed by 3-hydroxyacyl-[acyl-carrier-protein] dehydratase: fabZ, LDBND_1618.
28) trans-Hexadec-2-enoyl-[acp] => Hexadecanoyl-[acp]. Hexadecanoyl-[acp] + NAD+ <=> trans-Hexadec-2-enoyl-[acp] + NADH + H+ (R04969, EC 1.3.1.9). Catalysed by enoyl-[acyl-carrier protein] reductase I: LDBND_0832. Alternatively: Hexadecanoyl-[acp] + NADP+ <=> trans-Hexadec-2-enoyl-[acp] + NADPH + H+ (R04970, EC 1.3.1.10). Catalysed by enoyl-[acyl-carrier protein] reductase I: LDBND_0832.

Reaction sequence 2 (genes listed for only part of it):
1) Acetyl-CoA => Malonyl-CoA. ATP + Acetyl-CoA + HCO3- <=> ADP + Orthophosphate + Malonyl-CoA (R00742, EC 6.4.1.2). Catalysed by acetyl-CoA carboxylase, biotin carboxylase subunit: LDBND_0829; acetyl-CoA carboxylase carboxyl transferase subunit alpha: LDBND_0831; acetyl-CoA carboxylase carboxyl transferase subunit beta: LDBND_0830; acetyl-CoA carboxylase biotin carboxyl carrier protein: accB (LDBND_0827).
2) Malonyl-CoA => Malonyl-[acyl-carrier protein]. Malonyl-CoA + Acyl-carrier protein <=> CoA + Malonyl-[acyl-carrier protein] (R01626, EC 2.3.1.39). Catalysed by [acyl-carrier-protein] S-malonyltransferase: LDBND_0824.
3) From the substrate of step 1: Acetyl-CoA => Acetyl-[acyl-carrier protein]. Reaction R01624. No gene is listed for this step.
4) Acetyl-[acyl-carrier protein] + Malonyl-[acyl-carrier protein] => Acetoacetyl-[acp]. Reaction R04355 (fabF), as in step 1 of reaction sequence 1.
Alternative to steps 3-4: Acetyl-CoA + Malonyl-[acyl-carrier protein] => Acetoacetyl-[acp]. Acetyl-CoA + Malonyl-[acyl-carrier protein] <=> Acetoacetyl-[acp] + CoA + CO2 (R10707, EC 2.3.1.180). Catalysed by 3-oxoacyl-[acyl-carrier-protein] synthase III: LDBND_0822.

Further reactions:
3-Oxohexanoyl-CoA <=> Butanoyl-CoA + Acetyl-CoA. Acetyl-CoA + Butanoyl-CoA <=> CoA + 3-Oxohexanoyl-CoA (R01177, EC 2.3.1.9). Catalysed by acetyl-CoA C-acetyltransferase: LDBND_0808.
Acetoacetyl-CoA <=> Acetyl-CoA. 2 Acetyl-CoA <=> CoA + Acetoacetyl-CoA (R00238, EC 2.3.1.9). Catalysed by acetyl-CoA C-acetyltransferase: LDBND_0808.
Hexadecanoyl-[acp] => 3-Oxostearoyl-[acp]. Hexadecanoyl-[acp] + Malonyl-[acyl-carrier protein] <=> 3-Oxostearoyl-[acp] + Acyl-carrier protein + CO2 (R07762, EC 2.3.1.179). Catalysed by 3-oxoacyl-[acyl-carrier-protein] synthase II: fabF.
3-Oxostearoyl-[acp] => (3R)-3-Hydroxyoctadecanoyl-[acyl-carrier protein]. 3-Oxostearoyl-[acp] + NADPH + H+ <=> (3R)-3-Hydroxyoctadecanoyl-[acyl-carrier protein] + NADP+ (R07763, EC 1.1.1.100). Catalysed by 3-oxoacyl-[acyl-carrier protein] reductase: LDBND_0539, LDBND_0825.
(3R)-3-Hydroxyoctadecanoyl-[acyl-carrier protein] => (2E)-Octadecenoyl-[acp]. (3R)-3-Hydroxyoctadecanoyl-[acyl-carrier protein] <=> (2E)-Octadecenoyl-[acp] + H2O (R07764, EC 2.3.1.-, 4.2.1.-). Catalysed by 3-hydroxyacyl-[acyl-carrier-protein] dehydratase: fabZ, LDBND_1618.
(2E)-Octadecenoyl-[acp] => Octadecanoyl-[acyl-carrier protein]. (2E)-Octadecenoyl-[acp] + NADH + H+ <=> Octadecanoyl-[acyl-carrier protein] + NAD+ (R07765, EC 1.3.1.9). Catalysed by enoyl-[acyl-carrier protein] reductase I: LDBND_0832.

This pathway is Fatty acid metabolism - Lactobacillus delbrueckii subsp. bulgaricus ND02.
KEGG pathway lde01212
Class: Pathway map

Modules complete in this genome:
Fatty acid biosynthesis, initiation (M00082)
Fatty acid biosynthesis, elongation (M00083)
